Cardiolipin Biosynthesis CL(14:0/16:0/18:0/20:0) (SMP0096553, PW097576)

Organism: Drosophila melanogaster
Category: Metabolic

Summary
Cardiolipin (CL) is an important component of the inner mitochondrial membrane where it constitutes about 20% of the total lipid composition. It is essential for the optimal function of numerous enzymes that are involved in mitochondrial energy metabolism (Wikipedia). Cardiolipin biosynthesis occurs mainly in the mitochondria, but there also exists an alternative synthesis route for CDP-diacylglycerol that takes place in the endoplasmic reticulum. This second route may supplement this pathway. All membrane-localized enzymes are coloured dark green in the image. First, dihydroxyacetone phosphate (or glycerone phosphate) from glycolysis is used by the cytosolic enzyme glycerol-3-phosphate dehydrogenase [NAD(+)] to synthesize sn-glycerol 3-phosphate. Second, the mitochondrial outer membrane enzyme glycerol-3-phosphate acyltransferase esterifies an acyl-group to the sn-1 position of sn-glycerol 3-phosphate to form 1-acyl-sn-glycerol 3-phosphate (lysophosphatidic acid or LPA). Third, the enzyme 1-acyl-sn-glycerol-3-phosphate acyltransferase converts LPA into phosphatidic acid (PA or 1,2-diacyl-sn-glycerol 3-phosphate) by esterifying an acyl-group to the sn-2 position of the glycerol backbone. PA is then transferred to the inner mitochondrial membrane to continue cardiolipin synthesis. Fourth, magnesium-dependent phosphatidate cytidylyltransferase catalyzes the conversion of PA into CDP-diacylglycerol. Fifth, CDP-diacylglycerol--glycerol-3-phosphate 3-phosphatidyltransferase synthesizes phosphatidylglycerophosphate (PGP). Sixth, phosphatidylglycerophosphatase and protein-tyrosine phosphatase dephosphorylates PGP to form phosphatidylglycerol (PG). Last, cardiolipin synthase catalyzes the synthesis of cardiolipin by transferring a phosphatidyl group from a second CDP-diacylglycerol to PG. It requires a divalent metal cation cofactor.

Proteins
Phosphatidate cytidylyltransferase (CdsA-RA, B6IDT4); BcDNA.GH07066 (mino, Q9Y137); 1-acyl-sn-glycerol-3-phosphate acyltransferase (Agpat1, Q9VYJ4); Glycerol-3-phosphate dehydrogenase [NAD(+)], cytoplasmic (Gpdh, Q9VML0); CDP-diacylglycerol--glycerol-3-phosphate 3-phosphatidyltransferase (PL D, Q9VE36); Phosphatidylglycerophosphatase and protein-tyrosine phosphatase 1 (PTPMT1, Q9VCI6); Probable cardiolipin synthase (CMP-forming) (CLS, Q9VBN4)

Metabolites
CDP-DG(14:0/16:0); CDP-DG(18:0/20:0); CL(14:0/16:0/18:0/20:0); Coenzyme A; Cytidine monophosphate; Cytidine triphosphate; Dihydroxyacetone phosphate; Glycerol 3-phosphate; Hydrogen Ion; LPA(14:0/0:0); NAD; NADH; PA(14:0/16:0); PG(14:0/16:0); PGP(14:0/16:0); Palmityl-CoA; Phosphate; Pyrophosphate; Tetradecanoyl-CoA; Water

Steps
1. NADH + Dihydroxyacetone phosphate + Hydrogen Ion => NAD + Glycerol 3-phosphate; catalysed by Glycerol-3-phosphate dehydrogenase [NAD(+)], cytoplasmic (Gpdh)
2. Tetradecanoyl-CoA + Glycerol 3-phosphate => Coenzyme A + LPA(14:0/0:0); catalysed by BcDNA.GH07066 (mino)
3. Palmityl-CoA + LPA(14:0/0:0) => Coenzyme A + PA(14:0/16:0); catalysed by 1-acyl-sn-glycerol-3-phosphate acyltransferase (Agpat1)
4. Transport: PA(14:0/16:0) [Mitochondrial Outer Membrane] => PA(14:0/16:0) [Mitochondrial Inner Membrane]
5. Cytidine triphosphate + PA(14:0/16:0) => CDP-DG(14:0/16:0) + Pyrophosphate; catalysed by Phosphatidate cytidylyltransferase (CdsA-RA); EC 2.7.7.41
6. CDP-DG(14:0/16:0) + Glycerol 3-phosphate => PGP(14:0/16:0) + Cytidine monophosphate; catalysed by CDP-diacylglycerol--glycerol-3-phosphate 3-phosphatidyltransferase (PL D); EC 2.7.8.5
7. PGP(14:0/16:0) + Water => PG(14:0/16:0) + Phosphate; catalysed by Phosphatidylglycerophosphatase and protein-tyrosine phosphatase 1 (PTPMT1)
8. CDP-DG(18:0/20:0) + PG(14:0/16:0) => Cytidine monophosphate + CL(14:0/16:0/18:0/20:0); catalysed by Probable cardiolipin synthase (CMP-forming) (CLS)

Linked pathways
Glycolysis via Dihydroxyacetone phosphate

References
PMID 21676256, PMID 22409430